# Cardiolipin Biosynthesis CL(8:0/i-12:0/i-19:0/i-22:0) (SMP0430073)

Organism: Mus musculus
Category: Metabolite Pathway / Metabolic

## Summary
Cardiolipin (CL) is an important component of the inner mitochondrial membrane where it constitutes about 20% of the total lipid composition. It is essential for the optimal function of numerous enzymes that are involved in mitochondrial energy metabolism (Wikipedia). Cardiolipin biosynthesis occurs mainly in the mitochondria, but there also exists an alternative synthesis route for CDP-diacylglycerol that takes place in the endoplasmic reticulum. This second route may supplement this pathway. All membrane-localized enzymes are coloured dark green in the image. First, dihydroxyacetone phosphate (or glycerone phosphate) from glycolysis is used by the cytosolic enzyme glycerol-3-phosphate dehydrogenase [NAD(+)] to synthesize sn-glycerol 3-phosphate. Second, the mitochondrial outer membrane enzyme glycerol-3-phosphate acyltransferase esterifies an acyl-group to the sn-1 position of sn-glycerol 3-phosphate to form 1-acyl-sn-glycerol 3-phosphate (lysophosphatidic acid or LPA). Third, the enzyme 1-acyl-sn-glycerol-3-phosphate acyltransferase converts LPA into phosphatidic acid (PA or 1,2-diacyl-sn-glycerol 3-phosphate) by esterifying an acyl-group to the sn-2 position of the glycerol backbone. PA is then transferred to the inner mitochondrial membrane to continue cardiolipin synthesis. Fourth, magnesium-dependent phosphatidate cytidylyltransferase catalyzes the conversion of PA into CDP-diacylglycerol. Fifth, CDP-diacylglycerol--glycerol-3-phosphate 3-phosphatidyltransferase synthesizes phosphatidylglycerophosphate (PGP). Sixth, phosphatidylglycerophosphatase and protein-tyrosine phosphatase dephosphorylates PGP to form phosphatidylglycerol (PG). Last, cardiolipin synthase catalyzes the synthesis of cardiolipin by transferring a phosphatidyl group from a second CDP-diacylglycerol to PG. It requires a divalent metal cation cofactor.

## References
PMID 3027100, PMID 3755721, PMID 3015943, PMID 1721057, PMID 16682971, PMID 16141072